Chloroalkane and chloroalkene degradation in Pelotomaculum thermopropionicum SI
Subsystem of Pelotomaculum_0 (cgj-tang/MAMBO_MCMC_run), a genome-scale metabolic model of Pelotomaculum thermopropionicum SI. It holds 3 reactions and 11 genes.
The model file names no subsystems; reactions are grouped by the subsystem or pathway that their identifiers have in BiGG, VMH, KEGG or MetaCyc, so a group may be only a fragment of its pathway.

- NAD + trans-3-Chloro-2-propene-1-ol <=> NADH + H+ + 3-Chloroallyl aldehyde in the cytosol_0. trans-3-Chloro-2-propene-1-ol:NAD+ oxidoreductase (EC 1.1.1.1), encoded by (fig|370438.4.peg.2966) or (fig|370438.4.peg.550) or (fig|370438.4.peg.542) or (fig|370438.4.peg.537) or (fig|370438.4.peg.1790) or (fig|370438.4.peg.3233) or (fig|370438.4.peg.684) or (fig|370438.4.peg.961).
- NAD + cis-3-Chloro-2-propene-1-ol <=> NADH + H+ + cis-3-Chloroallyl aldehyde in the cytosol_0. cis-3-Chloro-2-propene-1-ol:NAD+ oxidoreductase (EC 1.1.1.1), encoded by (fig|370438.4.peg.961) or (fig|370438.4.peg.684) or (fig|370438.4.peg.3233) or (fig|370438.4.peg.1790) or (fig|370438.4.peg.537) or (fig|370438.4.peg.542) or (fig|370438.4.peg.550) or (fig|370438.4.peg.2966).
- H2O + Dichloromethane <=> Formaldehyde + 2 H+ + 2 Cl- in the cytosol_0. dichloromethane chloride lyase adding H2O chloride hydrolysing formaldehyde forming (EC 4.5.1.3), encoded by (fig|370438.4.peg.2008) or (fig|370438.4.peg.2940) or (fig|370438.4.peg.2939).